SRR9220424.asm1 (Gibbons-Lab/2021_microbiome_course_data): Butanoate metabolism
Organism: an organism or community that the file does not name
14 reactions and 12 genes.
The model file names no subsystems; reactions are grouped by the subsystem or pathway that their identifiers have in BiGG, VMH, KEGG or MetaCyc, so a group may be only a fragment of its pathway.

1. AAAN
   Acetaldehyde + Acetyl-CoA + H+ + Nicotinamide adenine dinucleotide - reduced ⇌ S-acetoin + Coenzyme A + Nicotinamide adenine dinucleotide  (cytosol)
   Genes: k79_521_58

2. Alcohol dehydrogenase (butanol) NADP depnedent, EC 1.1.1.-, 1.1.1.1, 1.1.1.188, 1.1.1.2, 1.1.1.21
   Butanol + Nicotinamide adenine dinucleotide phosphate → Butanal + H+ + Nicotinamide adenine dinucleotide phosphate - reduced  (cytosol)
   Genes: k79_94_9

3. Butanol synthase, EC 1.1.1.-
   Butanal + H+ + Nicotinamide adenine dinucleotide - reduced ⇌ 1-Butanol + Nicotinamide adenine dinucleotide  (cytosol)
   Genes: k79_274_3 or k79_311_22 or k79_490_5 or k79_94_9

4. Butanol synthase (NADPH), EC 1.1.1.-, 1.1.1.1, 1.1.1.188, 1.1.1.2, 1.1.1.21
   Butanal + H+ + Nicotinamide adenine dinucleotide phosphate - reduced → 1-Butanol + Nicotinamide adenine dinucleotide phosphate  (cytosol)
   Genes: k79_442_10 or k79_94_9

5. 3-HYDROXYBUTYRATE-DEHYDROGENASE-RXN, EC 1.1.1.30
   (R)-3-Hydroxybutanoate + Nicotinamide adenine dinucleotide ⇌ Acetoacetate + H+ + Nicotinamide adenine dinucleotide - reduced  (cytosol)
   Genes: k79_21_25 or k79_490_5

6. BNOCA
   Butanoyl-CoA + H+ + Nicotinamide adenine dinucleotide phosphate - reduced → Butanal + Coenzyme A + Nicotinamide adenine dinucleotide phosphate  (cytosol)
   Genes: k79_94_9

7. Butyryl-coA reductase (NADH), EC 1.2.1.10, 1.2.1.57, 1.2.1.87
   Butanoyl-CoA + H+ + Nicotinamide adenine dinucleotide - reduced → Butanal + Coenzyme A + Nicotinamide adenine dinucleotide  (cytosol)
   Genes: k79_94_9

8. R R  butanediol dehydrogenase, EC 1.1.1.4
   R R 2 3 Butanediol + Nicotinamide adenine dinucleotide ⇌ R Acetoin + H+ + Nicotinamide adenine dinucleotide - reduced  (cytosol)
   Genes: k79_311_12 or k79_490_5 or k79_77_27

9. Acetoin dehydrogenase, EC 1.1.1.303
   R Acetoin + Nicotinamide adenine dinucleotide → Diacetyl + H+ + Nicotinamide adenine dinucleotide - reduced  (cytosol)
   Genes: k79_172_2

10. ACTD_1
   Diacetyl + Nicotinamide adenine dinucleotide - reduced + H+ → R Acetoin + Nicotinamide adenine dinucleotide  (cytosol)
   Genes: k79_240_35

11. SAOR
   Diacetyl + Nicotinamide adenine dinucleotide - reduced + H+ → S-acetoin + Nicotinamide adenine dinucleotide  (cytosol)
   Genes: k79_240_35

12. Butyrate kinase, EC 2.7.2.7
   ATP + Butyrate (n-C4:0) ⇌ ADP + Butanoyl phosphate  (cytosol)

13. Phosphate butyryltransferase, EC 2.3.1.19
   Butanoyl-CoA + Phosphate ⇌ Butanoyl phosphate + Coenzyme A  (cytosol)
   Genes: k79_506_16

14. HCO3 equilibration reaction, EC 4.2.1.1
   CO2 + H2O ⇌ H+ + Bicarbonate  (cytosol)
   Genes: none (spontaneous)